One carbon pool by folate in Staphylococcus aureus subsp. aureus T0131
Subsystem of 1006543.3 (emmamglass/PATHGENN), a genome-scale metabolic model of Staphylococcus aureus subsp. aureus T0131. It holds 13 reactions and 11 genes.
The model file names no subsystems; reactions are grouped by the subsystem or pathway that their identifiers have in BiGG, VMH, KEGG or MetaCyc, so a group may be only a fragment of its pathway.
The model names genes by KEGG entries, such as suk:SAA6008_01506. These are probably homologs, not this organism's own genes.

1. RXN-6321 (rxn24149_c), EC 2.1.2.10
   5-Formyltetrahydrofolate + H+ => 5-10-Methenyltetrahydrofolate + H2O  (cytosol)
   Genes: suk:SAA6008_01506

2. N2-Formyl-N1-(5-phospho-D-ribosyl)glycinamide formyltransferase (rxn35343_c), EC 2.1.2.2
   2 H+ + Tetrahydrofolate + N-Formyl-GAR <=> GAR + H2O + 5-10-Methenyltetrahydrofolate  (cytosol)
   Genes: sac:SACOL1081

3. Methenyltetrahydrofolate Cyclohydrolase (rxn35246_c), EC 3.5.4.9
   H+ + 10-Formyltetrahydrofolate <=> H2O + 5-10-Methenyltetrahydrofolate  (cytosol)
   Genes: sam:MW0946

4. Methylenetetrahydrofolate Dehydrogenase (Nadp+) (rxn32777_c), EC 1.5.1.5
   NADPH + 5-10-Methenyltetrahydrofolate <=> NADP + 5-10-Methylenetetrahydrofolate  (cytosol)
   Genes: sam:MW0946

5. 5-Formyltetrahydrofolate Cyclo-Ligase (rxn32228_c), EC 6.3.3.2
   ATP + 5-Formyltetrahydrofolate => ADP + Phosphate + 5-10-Methenyltetrahydrofolate  (cytosol)
   Genes: rum:CK1_06990 or sac:SACOL1607 or lpil:LIP_0154

6. Formate--Tetrahydrofolate Ligase (rxn31923_c), EC 6.3.4.3
   ATP + Formate + Tetrahydrofolate <=> 10-Formyltetrahydrofolate + ADP + Phosphate  (cytosol)
   Genes: saa:SAUSA300_1678

7. 10-Formyltetrahydrofolate:L-methionyl-tRNA N-formyltransferase (rxn30128_c), EC 2.1.2.9
   L-Methionyl-tRNA + 10-Formyltetrahydrofolate <=> N-Formylmethionyl-tRNA + H+ + Tetrahydrofolate  (cytosol)
   Genes: esi:Exig_1926 or eat:EAT1b_2867 or sac:SACOL1228

8. 5,6,7,8-Tetrahydrofolate:Nadp+ Oxidoreductase (rxn12649_c), EC 1.5.1.3
   Folate + 2 NADPH + 2 H+ <=> 2 NADP + Tetrahydrofolate  (cytosol)
   Genes: sau:SA1259

9. 5,6,7,8-tetrahydrofolate:NADP+ oxidoreductase (rxn30104_c), EC 1.5.1.3
   NADP + Tetrahydrofolate <=> NADPH + H+ + Dihydrofolate  (cytosol)
   Genes: sau:SA1259

10. Dihydrofolate:NAD+ oxidoreductase (rxn01601_c), EC 1.5.1.3
   NAD + Dihydrofolate <=> NADH + H+ + Folate  (cytosol)
   Genes: sau:SA1259

11. 5,6,7,8-Tetrahydrofolate:NAD+ oxidoreductase (rxn14120_c), EC 1.5.1.3
   2 NAD + Tetrahydrofolate <=> 2 NADH + 2 H+ + Folate  (cytosol)
   Genes: sau:SA1259

12. Dihydrofolate:NADP+ oxidoreductase (rxn01602_c), EC 1.5.1.3
   NADP + Dihydrofolate <=> NADPH + H+ + Folate  (cytosol)
   Genes: sau:SA1259

13. 5,6,7,8-Tetrahydrofolate:NAD+ oxidoreductase (rxn32434_c), EC 1.5.1.3
   NADH + H+ + Dihydrofolate <=> NAD + Tetrahydrofolate  (cytosol)
   Genes: sau:SA1259